Cardiolipin Biosynthesis CL(18:0/20:5(5Z,8Z,11Z,14Z,17Z)/20:5(5Z,8Z,11Z,14Z,17Z)/22:5(4Z,7Z,10Z,13Z,16Z)) (SMP0651150)

Organism: Rattus norvegicus
Category: Metabolite Pathway / Metabolic

Description
Cardiolipin (CL) is an important component of the inner mitochondrial membrane where it constitutes about 20% of the total lipid composition. It is essential for the optimal function of numerous enzymes that are involved in mitochondrial energy metabolism (Wikipedia). Cardiolipin biosynthesis occurs mainly in the mitochondria, but there also exists an alternative synthesis route for CDP-diacylglycerol that takes place in the endoplasmic reticulum. This second route may supplement this pathway. All membrane-localized enzymes are coloured dark green in the image. First, dihydroxyacetone phosphate (or glycerone phosphate) from glycolysis is used by the cytosolic enzyme glycerol-3-phosphate dehydrogenase [NAD(+)] to synthesize sn-glycerol 3-phosphate. Second, the mitochondrial outer membrane enzyme glycerol-3-phosphate acyltransferase esterifies an acyl-group to the sn-1 position of sn-glycerol 3-phosphate to form 1-acyl-sn-glycerol 3-phosphate (lysophosphatidic acid or LPA). Third, the enzyme 1-acyl-sn-glycerol-3-phosphate acyltransferase converts LPA into phosphatidic acid (PA or 1,2-diacyl-sn-glycerol 3-phosphate) by esterifying an acyl-group to the sn-2 position of the glycerol backbone. PA is then transferred to the inner mitochondrial membrane to continue cardiolipin synthesis. Fourth, magnesium-dependent phosphatidate cytidylyltransferase catalyzes the conversion of PA into CDP-diacylglycerol. Fifth, CDP-diacylglycerol--glycerol-3-phosphate 3-phosphatidyltransferase synthesizes phosphatidylglycerophosphate (PGP). Sixth, phosphatidylglycerophosphatase and protein-tyrosine phosphatase dephosphorylates PGP to form phosphatidylglycerol (PG). Last, cardiolipin synthase catalyzes the synthesis of cardiolipin by transferring a phosphatidyl group from a second CDP-diacylglycerol to PG. It requires a divalent metal cation cofactor.

References
PMID 15057822, PMID 22673903, PMID 15489334, PMID 15632090